Achromobacter xylosoxidans GCA_001276025.1 (cristalzucsd/Achromobacter_xylosoxidans): genome-scale metabolic model of Achromobacter xylosoxidans
File GCA_001276025.mat in the GitHub repository cristalzucsd/Achromobacter_xylosoxidans.

The model has 2119 reactions, 1767 metabolites and 1177 genes. Metabolites by compartment: cytoplasm 1009, periplasm 396, extracellular 362.
The model file names no subsystems; reactions are grouped by the subsystem or pathway that their identifiers have in BiGG, VMH, KEGG or MetaCyc, so a group may be only a fragment of its pathway.

Subsystems (reactions, genes):
- Exchange and demand reactions: 356, 0
- Transport, Inner Membrane: 260, 219
- Cofactor and Prosthetic Group Biosynthesis: 188, 155
- Alternate Carbon Metabolism: 169, 152
- Glycerophospholipid metabolism: 159, 31
- Nucleotide Salvage Pathway: 126, 59
- Cell Envelope Biosynthesis: 113, 66
- Transport, Outer Membrane Porin: 92, 38
- Inorganic Ion Transport and Metabolism: 78, 51
- Membrane Lipid Metabolism: 43, 42
- Transport: 40, 3
- Lipopolysaccharide Biosynthesis / Recycling: 38, 31
- Arginine and proline metabolism: 35, 32
- Oxidative Phosphorylation: 31, 74
- Murein Recycling: 31, 24
- Purine and Pyrimidine Biosynthesis: 27, 23
- Transport, Outer Membrane: 27, 13
- Tyrosine, Tryptophan, and Phenylalanine Metabolism: 22, 40
- Glycolysis / Gluconeogenesis: 19, 24
- Threonine and Lysine Metabolism: 19, 23
- Reactions with no subsystem: 19, 9
- Glycine and Serine Metabolism: 18, 31
- Nitrogen metabolism: 17, 18
- Methionine Metabolism: 17, 20
- Valine, leucine, and isoleucine metabolism: 16, 21
- Histidine metabolism: 14, 18
- Murein Biosynthesis: 14, 12
- Cysteine Metabolism: 13, 32
- Citric Acid Cycle: 11, 23
- Pentose phosphate pathway: 11, 11
- Pyruvate metabolism: 10, 12
- Alanine and Aspartate Metabolism: 9, 8
- Anaplerotic Reactions: 8, 10
- Folate Metabolism: 8, 18
- Metabolite Repair: 8, 2
- Methylglyoxal Metabolism: 6, 8
- Glutamate metabolism: 6, 12
- Intracellular demand: 6, 0
- Glyoxylate Metabolism: 5, 5
- Tyrosine metabolism: 4, 4
- Amino Acid Metabolism: 4, 0
- Valine, leucine and isoleucine degradation: 3, 7
- ROS Detoxification: 2, 4
- Alternate Carbon: 2, 1
- Biomass and maintenance functions: 2, 2
- Butanoate metabolism: 1, 2
- Nucleotides and nucleic acids: 1, 1
- Glycine, serine and threonine metabolism: 1, 1
- Alternate Carbon and Nitrogen source, Amines and Polyamines Metabolism: 1, 1
- Sulfite metabolism: 1, 2
- Other Amino Acid Metabolism: 1, 3
- Selenoamino acid metabolism: 1, 1
- Cofactor and Prosthetic Group Metabolism: 1, 7
- Iron uptake and metabolism: 1, 1
- Benzoate degradation: 1, 10
- Glutathione metabolism: 1, 1
- Terpenoid backbone biosynthesis: 1, 1
- Riboflavin metabolism: 1, 1

Biomass reaction E. coli biomass objective function (iML1515) - core - with 75.37 GAM estimate: 0.000714625 10-Formyltetrahydrofolate [cytoplasm] + 0.000714625 Pyridoxal 5'-phosphate [cytoplasm] + 0.000492846 Two disacharide linked murein units, tripeptide crosslinked tetrapeptide (A2pm->D-ala) (middle of chain) [periplasm] + 0.192098 L-Threonine [cytoplasm] + 0.000714625 Reduced glutathione [cytoplasm] + 0.000714625 Thiamine diphosphate [cytoplasm] + 0.000255337 Nickel [cytoplasm] + 0.000546247 Manganese [cytoplasm] + 2.24322e-05 Molybdopterin guanine dinucleotide [cytoplasm] + 0.000714625 Siroheme [cytoplasm] + 0.279582 L-Serine [cytoplasm] + 0.176177 CTP [cytoplasm] + 0.000894083 Acetyl-CoA [cytoplasm] + 0.237993 L-Arginine [cytoplasm] + 0.315858 L-Aspartate [cytoplasm] + 0.00109567 Two linked disacharide tripeptide murein units (uncrosslinked, middle of chain) [periplasm] + 0.000714625 5-Methyltetrahydrofolate [cytoplasm] + 0.00586762 Nicotinamide adenine dinucleotide [cytoplasm] + 0.00685773 Magnesium [cytoplasm] + 0.438244 L-Methionine [cytoplasm] + 0.010287 Ammonium [cytoplasm] + 0.000714625 Chorismate [cytoplasm] + 0.000269566 Zinc [cytoplasm] + 0.000714625 Ubiquinol-8 [cytoplasm] + 0.550902 L-Tyrosine [cytoplasm] + 0.0116256 L-Cysteine [cytoplasm] + 0.000714625 S-Adenosyl-L-methionine [cytoplasm] + 0.280834 L-Tryptophan [cytoplasm] + 0.111063 L-Lysine [cytoplasm] + 75.4606 ATP [cytoplasm] + 0.000714625 5,6,7,8-Tetrahydrofolate [cytoplasm] + 0.0197853 DTTP [cytoplasm] + 0.126409 Phosphatidylethanolamine (dihexadecanoyl, n-C16:0) [periplasm] + 0.0303372 Phosphatidylglycerol (dihexadecanoyl, n-C16:0) [periplasm] + 0.302691 Glycogen [cytoplasm] + 0.0417704 DCTP [cytoplasm] + 0.00842653 Cardiolipin (tetrahexadecanoyl, n-C16:0) [periplasm] + 0.000282021 Cardiolipin (tetraoctadec-11-enoyl, n-C18:1) [periplasm] + 0.00423127 Phosphatidylethanolamine (dioctadec-11-enoyl, n-C18:1) [periplasm] + 1.97629e-05 Co2+ [cytoplasm] + 0.0834495 UTP [cytoplasm] + 0.154303 Potassium [cytoplasm] + 0.00530832 Fe2+ [cytoplasm] + 0.0197611 DATP [cytoplasm] + 0.00143246 Nicotinamide adenine dinucleotide phosphate [cytoplasm] + 0.169985 L-Glutamate [cytoplasm] + 0.385286 L-Isoleucine [cytoplasm] + 0.000714625 Heme O [cytoplasm] + 0.00438347 Two linked disacharide tetrapeptide murein units (uncrosslinked, middle of chain) [periplasm] + 0.0839953 L-Glutamine [cytoplasm] + 0.00101551 Phosphatidylglycerol (dioctadec-11-enoyl, n-C18:1) [periplasm] + 0.00617235 Iron (Fe3+) [cytoplasm] + 2.24322e-05 Molybdopterin cytosine dinucleotide [cytoplasm] + 0.166992 L-Alanine [cytoplasm] + 0.537977 L-Phenylalanine [cytoplasm] + 0.000714625 5,10-Methylenetetrahydrofolate [cytoplasm] + 0.000560476 Copper [cytoplasm] + 0.000176253 Undecaprenyl diphosphate [cytoplasm] + 0.0152015 KDO(2)-lipid IV(A) [extracellular] + 70.457 H2O [cytoplasm] + 0.00411464 Calcium [cytoplasm] + 0.0813022 Glycine [cytoplasm] + 9.93425e-05 Malonyl CoA [cytoplasm] + 0.00443805 Two disacharide linked murein units, tetrapeptide corsslinked tetrapeptide (A2pm->D-ala) (middle of chain) [periplasm] + 0.00411464 Chloride [cytoplasm] + 0.00802618 Phosphatidylethanolamine (dihexadec-9enoyl, n-C16:1) [periplasm] + 0.00822014 L-Histidine [cytoplasm] + 2.05534e-05 [2Fe-2S] iron-sulfur cluster [cytoplasm] + 0.000714625 Riboflavin [cytoplasm] + 0.00192628 Phosphatidylglycerol (dihexadec-9-enoyl, n-C16:1) [periplasm] + 0.00342926 Sulfate [cytoplasm] + 0.106617 Putrescine [cytoplasm] + 0.17603 GTP [cytoplasm] + 6.4092e-06 Biotin [cytoplasm] + 0.000714625 Protoheme [cytoplasm] + 0.00107354 Nicotinamide adenine dinucleotide phosphate - reduced [cytoplasm] + 0.241178 L-Valine [cytoplasm] + 0.319096 L-Proline [cytoplasm] + 5.53361e-06 Molybdate [cytoplasm] + 0.000205534 [4Fe-4S] iron-sulfur cluster [cytoplasm] + 0.000144207 Nicotinamide adenine dinucleotide - reduced [cytoplasm] + 0.00184585 Coenzyme A [cytoplasm] + 0.192098 L-Asparagine [cytoplasm] + 0.315858 L-Leucine [cytoplasm] + 0.00054824 Three disacharide linked murein units (tetrapeptide crosslinked tetrapeptide (A2pm->D-ala) & tetrapeptide corsslinked tetrapeptide (A2pm->D-ala)) (middle of chain) [periplasm] + 0.0417354 DGTP [cytoplasm] + 0.000714625 Flavin adenine dinucleotide oxidized [cytoplasm] + 0.000314051 Succinyl-CoA [cytoplasm] + 0.000535079 Cardiolipin (tetrahexadec-9-enoyl, n-C16:1) [periplasm] => 75.3772 H+ [cytoplasm] + 75.3772 ADP [cytoplasm] + 75.3741 Phosphate [cytoplasm] + 0.642056 Diphosphate [cytoplasm]

Biomass reaction E. coli biomass objective function (iML1515) - WT - with 75.37 GAM estimate: 0.000223 10-Formyltetrahydrofolate [cytoplasm] + 0.000223 Pyridoxal 5'-phosphate [cytoplasm] + 0.000605 Two disacharide linked murein units, tripeptide crosslinked tetrapeptide (A2pm->D-ala) (middle of chain) [periplasm] + 0.246506 L-Threonine [cytoplasm] + 0.000223 Adenosylcobalamin [cytoplasm] + 0.000223 Reduced glutathione [cytoplasm] + 0.000223 Thiamine diphosphate [cytoplasm] + 0.000307 Nickel [cytoplasm] + 0.000658 Manganese [cytoplasm] + 7e-06 Molybdopterin guanine dinucleotide [cytoplasm] + 0.000223 Siroheme [cytoplasm] + 0.209684 L-Serine [cytoplasm] + 0.129799 CTP [cytoplasm] + 0.000279 Acetyl-CoA [cytoplasm] + 0.28742 L-Arginine [cytoplasm] + 0.234232 L-Aspartate [cytoplasm] + 0.001345 Two linked disacharide tripeptide murein units (uncrosslinked, middle of chain) [periplasm] + 0.000223 5-Methyltetrahydrofolate [cytoplasm] + 0.001787 Nicotinamide adenine dinucleotide [cytoplasm] + 0.008253 Magnesium [cytoplasm] + 0.149336 L-Methionine [cytoplasm] + 0.012379 Ammonium [cytoplasm] + 0.000223 Chorismate [cytoplasm] + 0.000324 Zinc [cytoplasm] + 0.000223 Ubiquinol-8 [cytoplasm] + 0.133993 L-Tyrosine [cytoplasm] + 0.088988 L-Cysteine [cytoplasm] + 0.000223 S-Adenosyl-L-methionine [cytoplasm] + 0.055234 L-Tryptophan [cytoplasm] + 0.333448 L-Lysine [cytoplasm] + 75.5522 ATP [cytoplasm] + 0.000223 5,6,7,8-Tetrahydrofolate [cytoplasm] + 0.024805 DTTP [cytoplasm] + 0.044164 Phosphatidylethanolamine (dihexadecanoyl, n-C16:0) [periplasm] + 0.010599 Phosphatidylglycerol (dihexadecanoyl, n-C16:0) [periplasm] + 0.154187 Glycogen [cytoplasm] + 0.025612 DCTP [cytoplasm] + 0.002944 Cardiolipin (tetrahexadecanoyl, n-C16:0) [periplasm] + 0.00118 Cardiolipin (tetraoctadec-11-enoyl, n-C18:1) [periplasm] + 0.008151 Core oligosaccharide lipid A [extracellular] + 0.017704 Phosphatidylethanolamine (dioctadec-11-enoyl, n-C18:1) [periplasm] + 2.4e-05 Co2+ [cytoplasm] + 0.140101 UTP [cytoplasm] + 0.18569 Potassium [cytoplasm] + 0.006388 Fe2+ [cytoplasm] + 0.024805 DATP [cytoplasm] + 0.000112 Nicotinamide adenine dinucleotide phosphate [cytoplasm] + 0.255712 L-Glutamate [cytoplasm] + 0.006744 Spermidine [cytoplasm] + 0.282306 L-Isoleucine [cytoplasm] + 0.000223 Heme O [cytoplasm] + 0.005381 Two linked disacharide tetrapeptide murein units (uncrosslinked, middle of chain) [periplasm] + 0.255712 L-Glutamine [cytoplasm] + 0.004249 Phosphatidylglycerol (dioctadec-11-enoyl, n-C18:1) [periplasm] + 0.007428 Iron (Fe3+) [cytoplasm] + 7e-06 Molybdopterin cytosine dinucleotide [cytoplasm] + 0.499149 L-Alanine [cytoplasm] + 0.180021 L-Phenylalanine [cytoplasm] + 0.000223 5,10-Methylenetetrahydrofolate [cytoplasm] + 0.000223 2-Demethylmenaquinol 8 [cytoplasm] + 0.000674 Copper [cytoplasm] + 3e-06 Lipoate (protein bound) [cytoplasm] + 5.5e-05 Undecaprenyl diphosphate [cytoplasm] + 70.0288 H2O [cytoplasm] + 0.004952 Calcium [cytoplasm] + 0.595297 Glycine [cytoplasm] + 3.1e-05 Malonyl CoA [cytoplasm] + 0.005448 Two disacharide linked murein units, tetrapeptide corsslinked tetrapeptide (A2pm->D-ala) (middle of chain) [periplasm] + 0.000223 Menaquinol 8 [cytoplasm] + 0.004952 Chloride [cytoplasm] + 0.03435 Phosphatidylethanolamine (dihexadec-9enoyl, n-C16:1) [periplasm] + 0.092056 L-Histidine [cytoplasm] + 2.5e-05 [2Fe-2S] iron-sulfur cluster [cytoplasm] + 0.000223 Riboflavin [cytoplasm] + 0.008244 Phosphatidylglycerol (dihexadec-9-enoyl, n-C16:1) [periplasm] + 0.004126 Sulfate [cytoplasm] + 0.03327 Putrescine [cytoplasm] + 0.209121 GTP [cytoplasm] + 2e-06 Biotin [cytoplasm] + 0.000223 Protoheme [cytoplasm] + 0.000335 Nicotinamide adenine dinucleotide phosphate - reduced [cytoplasm] + 0.411184 L-Valine [cytoplasm] + 0.214798 L-Proline [cytoplasm] + 7e-06 Molybdate [cytoplasm] + 0.000248 [4Fe-4S] iron-sulfur cluster [cytoplasm] + 4.5e-05 Nicotinamide adenine dinucleotide - reduced [cytoplasm] + 0.000168 Coenzyme A [cytoplasm] + 0.234232 L-Asparagine [cytoplasm] + 0.437778 L-Leucine [cytoplasm] + 0.000223 Enterochelin [cytoplasm] + 0.000673 Three disacharide linked murein units (tetrapeptide crosslinked tetrapeptide (A2pm->D-ala) & tetrapeptide corsslinked tetrapeptide (A2pm->D-ala)) (middle of chain) [periplasm] + 0.025612 DGTP [cytoplasm] + 0.000223 Flavin adenine dinucleotide oxidized [cytoplasm] + 9.8e-05 Succinyl-CoA [cytoplasm] + 0.00229 Cardiolipin (tetrahexadec-9-enoyl, n-C16:1) [periplasm] => 75.3772 H+ [cytoplasm] + 75.3772 ADP [cytoplasm] + 75.3732 Phosphate [cytoplasm] + 0.749831 Diphosphate [cytoplasm]